# Cardiolipin Biosynthesis CL(14:0/14:0/20:0/22:0) (SMP0199002)

Organism: Homo sapiens
Category: Metabolic

## Description
Cardiolipin (CL) is an important component of the inner mitochondrial membrane where it constitutes about 20% of the total lipid composition. It is essential for the optimal function of numerous enzymes that are involved in mitochondrial energy metabolism (Wikipedia). Cardiolipin biosynthesis occurs mainly in the mitochondria, but there also exists an alternative synthesis route for CDP-diacylglycerol that takes place in the endoplasmic reticulum. This second route may supplement this pathway. All membrane-localized enzymes are coloured dark green in the image. First, dihydroxyacetone phosphate (or glycerone phosphate) from glycolysis is used by the cytosolic enzyme glycerol-3-phosphate dehydrogenase [NAD(+)] to synthesize sn-glycerol 3-phosphate. Second, the mitochondrial outer membrane enzyme glycerol-3-phosphate acyltransferase esterifies an acyl-group to the sn-1 position of sn-glycerol 3-phosphate to form 1-acyl-sn-glycerol 3-phosphate (lysophosphatidic acid or LPA). Third, the enzyme 1-acyl-sn-glycerol-3-phosphate acyltransferase converts LPA into phosphatidic acid (PA or 1,2-diacyl-sn-glycerol 3-phosphate) by esterifying an acyl-group to the sn-2 position of the glycerol backbone. PA is then transferred to the inner mitochondrial membrane to continue cardiolipin synthesis. Fourth, magnesium-dependent phosphatidate cytidylyltransferase catalyzes the conversion of PA into CDP-diacylglycerol. Fifth, CDP-diacylglycerol--glycerol-3-phosphate 3-phosphatidyltransferase synthesizes phosphatidylglycerophosphate (PGP). Sixth, phosphatidylglycerophosphatase and protein-tyrosine phosphatase dephosphorylates PGP to form phosphatidylglycerol (PG). Last, cardiolipin synthase catalyzes the synthesis of cardiolipin by transferring a phosphatidyl group from a second CDP-diacylglycerol to PG. It requires a divalent metal cation cofactor.

## Reactions among these elements
1. Dihydroxyacetone phosphate + NADH => Glycerol 3-phosphate + NAD; enzyme: Glycerol-3-phosphate dehydrogenase [NAD(+)], cytoplasmic (GPD1)
2. CDP-DG(14:0/14:0) + Glycerol 3-phosphate => PGP(14:0/14:0) + Cytidine monophosphate; enzyme: CDP-diacylglycerol--glycerol-3-phosphate 3-phosphatidyltransferase, mitochondrial
3. Tetradecanoyl-CoA  + Glycerol 3-phosphate => Coenzyme A + LysoPA(14:0/0:0); enzyme: Glycerol-3-phosphate acyltransferase (GPAM), glycerol-3-phosphate acyltransferase
4. LysoPA(14:0/0:0) + Tetradecanoyl-CoA  => Coenzyme A + PA(14:0/14:0); enzyme: 1-Acyl-sn-glycerol-3-phosphate acyltransferase epsilon

## Proteins
Glycerol-3-phosphate dehydrogenase [NAD(+)], cytoplasmic (GPD1, P21695); 1-Acyl-sn-glycerol-3-phosphate acyltransferase epsilon (AGPAT5, Q9NUQ2); Phosphatidate cytidylyltransferase 2 (CDS2, O95674); CDP-diacylglycerol--glycerol-3-phosphate 3-phosphatidyltransferase, mitochondrial (PGS1, Q32NB8); Phosphatidylglycerophosphatase and protein-tyrosine phosphatase 1 (PTPMT1, Q8WUK0); Cardiolipin synthase (CRLS1, Q9UJA2); Glycerol-3-phosphate acyltransferase

## Genes in the diagram
GPAM

## Metabolites
CDP-DG(14:0/14:0); CDP-DG(20:0/22:0); CL(14:0/14:0/20:0/22:0); Coenzyme A; Cytidine monophosphate; Cytidine triphosphate; Dihydroxyacetone phosphate; Glycerol 3-phosphate; Hydrogen Ion; LysoPA(14:0/0:0); NAD; NADH; PA(14:0/14:0); PG(16:0/16:0); PGP(14:0/14:0); Phosphate; Pyrophosphate; Tetradecanoyl-CoA ; Water

## References
PMID 16678169, PMID 21173190, PMID 22409430, PMID 16460752, PMID 24549054, PMID 7772607, PMID 14702039, PMID 17974005